One subsystem of 47886.11 (emmamglass/ProbioticsAndWomensHealth), a genome-scale metabolic model of Pseudomonas luteola: 20 reactions and 22 genes.
The model file names no subsystems; reactions are grouped by the subsystem or pathway that their identifiers have in BiGG, VMH, KEGG or MetaCyc, so a group may be only a fragment of its pathway.
Identifiers like psed:DM292_13530 are KEGG genes, often of other species, which seem to stand in for this genome's matching genes.

1. CDP-4-dehydro-3,6-dideoxy-D-glucose:NAD+ 3-oxydoreductase, EC 1.17.1.1
   CDP-4-dehydro-3,6-dideoxy-D-glucose + H2O + NAD <=> CDP-4-dehydro-6-deoxy-D-glucose + NADH + H+  (cytosol)
   Genes: psed:DM292_13530 or plul:FOB45_23515

2. CDP-4-dehydro-3,6-dideoxy-D-glucose:NADP+ 3-oxydoreductase, EC 1.17.1.1
   H2O + NADP + CDP-4-dehydro-3,6-dideoxy-D-glucose <=> NADPH + H+ + CDP-4-dehydro-6-deoxy-D-glucose  (cytosol)
   Genes: psed:DM292_13530 or plul:FOB45_23515

3. Protein-N(pai)-phosphohistidine:sugar N(pai)-phosphotransferase, EC 2.7.1.69
   N-Acetylmuramate + Protein N-pros-phosphohistidine <=> 2-acetamido-3-O-[(1R)-1-carboxylatoethyl]-2-deoxy-6-O-phosphonato-beta-D-glucopyranose + Protein histidine  (cytosol)
   Genes: keb:GXN75_15755

4. Protein-N(pai)-phosphohistidine:sugar N(pai)-phosphotransferase, EC 2.7.1.69
   N-Acetyl-beta-D-glucosamine + Protein N-pros-phosphohistidine <=> N-Acetyl-D-glucosamine 6-phosphate + Protein histidine  (cytosol)
   Genes: poi:BOP93_21135

5. N-Acetyl-D-glucosamine 6-phosphate 2-epimerase, EC 5.1.3.9
   N-Acetyl-D-glucosamine 6-phosphate <=> N-Acetylmannosamine 6-phosphate  (cytosol)
   Genes: lbo:LBWT_22030

6. N-Acetyl-D-glucosamine-6-phosphate amidohydrolase, EC 3.5.1.25
   H2O + N-Acetyl-D-glucosamine 6-phosphate <=> Acetate + D-Glucosamine phosphate  (cytosol)
   Genes: ppz:H045_15960

7. Phosphoglucosamine Mutase, EC 5.4.2.10
   D-Glucosamine phosphate <=> D-Glucosamine1-phosphate  (cytosol)
   Genes: plul:FOB45_22985

8. Glucosamine-1-Phosphate N-Acetyltransferase, EC 2.3.1.157
   Acetyl-CoA + D-Glucosamine1-phosphate => CoA + H+ + N-Acetyl-D-glucosamine1-phosphate  (cytosol)
   Genes: plul:FOB45_25360

9. Udp-N-Acetylglucosamine Diphosphorylase, EC 2.7.7.23
   N-Acetyl-D-glucosamine1-phosphate + UTP <=> PPi + UDP-N-acetylglucosamine  (cytosol)
   Genes: plul:FOB45_25360

10. Phosphoenolpyruvate:Udp-N-Acetyl-D-Glucosamine 1-Carboxyvinyl-Transferase, EC 2.5.1.7
   UDP-N-acetylglucosamine + Phosphoenolpyruvate => UDP-N-acetylglucosamine enolpyruvate + Phosphate  (cytosol)
   Genes: plul:FOB45_20515 or mpli:E1742_16830

11. UDP-N-acetylmuramate:NADP+ oxidoreductase, EC 1.1.1.158, 1.3.1.98
   UDP-MurNAc + NADP <=> UDP-N-acetylglucosamine enolpyruvate + NADPH + H+  (cytosol)
   Genes: plul:FOB45_18385

12. UDP-N-acetylmuramate:NADP+ oxidoreductase, EC 1.1.1.158, 1.3.1.98
   UDP-MurNAc + NAD <=> NADH + H+ + UDP-N-acetylglucosamine enolpyruvate  (cytosol)
   Genes: plul:FOB45_18385

13. Udp-N-Acetylglucosamine Hydro-Lyase (Inverting; Udp-2-Acetamido-2,6-Dideoxy-Beta-L-Arabino-Hexos-4-Ulose-Forming), EC 4.2.1.115
   UDP-N-acetylglucosamine => UDP-2-acetamido-2,6-dideoxy-beta-L-arabino-4-hexulose + H2O  (cytosol)
   Genes: halp:DOS48_05285

14. UDP-N-acetyl-D-glucosamine 2-epimerase, EC 5.1.3.14
   UDP-N-acetylglucosamine <=> UDP-N-acetyl-D-mannosamine  (cytosol)

15. Glucosamine-Phosphate N-Acetyltransferase, EC 2.3.1.4
   Acetyl-CoA + D-Glucosamine phosphate => N-Acetyl-D-glucosamine 6-phosphate + CoA + H+  (cytosol)
   Genes: nkr:NKOR_02790

16. chitobiose N-acetylglucosaminohydrolase, EC 3.2.1.52
   Chitobiose + H2O <=> 2 N-Acetyl-beta-D-glucosamine  (cytosol)
   Genes: gdj:Gdia_1396 or fls:GLV81_17580 or plul:FOB45_18480

17. rxn07473, EC 1.1.1.305
   NAD + UDPglucuronate => UDP-L-Ara4O + NADH + CO2  (cytosol)
   Genes: ppsl:BJP27_15085

18. rxn07474, EC 2.6.1.87, 2.6.1.92
   L-Glutamate + UDP-L-Ara4O <=> UDP-L-Ara4N + 2-Oxoglutarate  (cytosol)
   Genes: woc:BA177_06825 or psos:POS17_3047

19. rxn07475, EC 2.1.2.13
   10-Formyltetrahydrofolate + UDP-L-Ara4N <=> UDP-L-Ara4FN + H+ + Tetrahydrofolate  (cytosol)
   Genes: ppsl:BJP27_15085

20. Udp-4-Deoxy-4-Formamido-L-Arabinose:Undecaprenyl-Phosphate 4-Deoxy-4-Formamido-L-Arabinosyltransferase, EC 2.4.2.-, 2.7.8.30
   UDP-L-Ara4FN + H+ + Undecaprenylphosphate <=> Undecaprenyl phosphate alpha-L-Ara4FN + UDP  (cytosol)
   Genes: acii:C4901_01075 or pkc:PKB_4720 or rtg:NCTC13098_00332

Subsystem: Amino sugar and nucleotide sugar metabolism